One subsystem of Path2Models BMID000000140268, a genome-scale metabolic model of Salmonella enterica subsp. enterica serovar Typhi str. Ty2: 5 reactions and 16 genes.
The model assigns no subsystems; reactions are grouped by the KEGG pathway of their KEGG reaction, so a group may be only a fragment of its pathway. Arrows are two-way because the pipeline did not curate directions.

1. L-glutamate:NAD+ oxidoreductase (deaminating), EC 1.4.1.2, 1.4.1.3, 1.4.1.4
   H2O + NAD(+) + L-glutamate ⇌ H(+) + NADH(2-) + NH4(+) + 2-oxoglutarate  (intracellular)
   Genes: t1082 or t1178 or t1936 or t3247 or t3248 or MetaCyc_GH9O_2041_MONOMER

2. L-Alanine:NAD+ oxidoreductase (deaminating), EC 1.4.1.1
   H2O + L-alanine zwitterion + NAD(+) ⇌ H(+) + NADH(2-) + NH4(+) + pyruvate  (intracellular)
   Genes: t0533

3. acetyl-CoA:phosphate acetyltransferase, EC 2.3.1.8
   CoA + acetyl phosphate(2-) ⇌ acetyl-CoA(4-) + phosphate  (intracellular)
   Genes: t0526 or t0393 or MetaCyc_GH9O_484_MONOMER or MetaCyc_GH9O_634_MONOMER

4. (5-L-glutamyl)-peptide:taurine 5-glutamyltransferase, EC 2.3.2.2
   taurine + (5-L-Glutamyl)-peptide ⇌ a peptide + 5-Glutamyl-taurine  (intracellular)
   Genes: t3970

5. ATP:acetate phosphotransferase, EC 2.7.2.1, 2.7.2.15
   acetyl phosphate(2-) + ADP ⇌ acetate + ATP  (intracellular)
   Genes: t0527 or t0817 or MetaCyc_GH9O_635_MONOMER or MetaCyc_GH9O_4035_MONOMER

Subsystem: Taurine and hypotaurine metabolism